SRR9205668.asm1 (Gibbons-Lab/2021_microbiome_course_data): Redox Metabolism
Organism: an organism or community that the file does not name
4 reactions and 4 genes.
The model file names no subsystems; reactions are grouped by the subsystem or pathway that their identifiers have in BiGG, VMH, KEGG or MetaCyc, so a group may be only a fragment of its pathway.

- 2 H+ [cytosol] + Menaquinol 8 [cytosol] + 0.5 O2 [cytosol] -> H2O [cytosol] + 2 H+ [extracellular space] + Menaquinone 8 [cytosol]. CYTBD2, encoded by k141_21_144 and k141_39_70.
- Ethanolamine + Reduced FMN + O2 -> Acetaldehyde + FMN C17H19N4O9P + Nitrite + 6 H+ in the cytosol. Nitronate Monooxygenase, encoded by k141_31_20.
- Carboxymycobactin T (R=8 carbon, final carbon is carboxyl group) [cytosol] + Iron (Fe3+) [extracellular space] -> Iron(III) chelated carboxymycobactin T (R=8 carbon, final carbon is carboxyl group) [cytosol]. CMCBTFL, encoded by k141_13_73.
- Iron(III) chelated carboxymycobactin T (R=8 carbon, final carbon is carboxyl group) -> Carboxymycobactin T (R=8 carbon, final carbon is carboxyl group) + Iron (Fe3+) + H+ in the cytosol. CMCBTFU, encoded by k141_13_73.